Nucleotide Salvage Pathway in an organism or community that the file does not name
Subsystem of SRR9206002.asm1 (Gibbons-Lab/2021_microbiome_course_data), a genome-scale metabolic model of an organism or community that the file does not name. It holds 85 reactions and 35 genes.
The model file names no subsystems; reactions are grouped by the subsystem or pathway that their identifiers have in BiGG, VMH, KEGG or MetaCyc, so a group may be only a fragment of its pathway.

1. Adenylate kinase (ADK1), EC 2.7.4.3
   AMP + ATP ⇌ 2 ADP  (cytosol)
   Genes: k141_7_46

2. Adentylate kinase (GTP) (ADK3), EC 2.7.4.10, 2.7.4.4
   AMP + GTP ⇌ ADP + GDP  (cytosol)
   Genes: k141_43_237 or k141_7_46

3. Adenylate cyclase (ADNCYC), EC 4.6.1.1
   ATP → CAMP + Diphosphate  (cytosol)
   Genes: k141_16_154

4. 3',5'-cyclic-nucleotide phosphodiesterase (PDE1), EC 3.1.4.17, 3.1.4.53
   CAMP + H2O → AMP + H+  (cytosol)

5. ADPribose diphosphatase (ADPRDP), EC 3.6.1.13
   ADPribose + H2O → AMP + 2 H+ + Alpha-D-Ribose 5-phosphate  (cytosol)
   Genes: k141_32_32 or k141_8_103

6. Adenine phosphoribosyltransferase (ADPT), EC 2.4.2.7, 2.4.2.8
   Adenine + 5-Phospho-alpha-D-ribose 1-diphosphate → AMP + Diphosphate  (cytosol)
   Genes: k141_15_330

7. Ap4A synthetase (AP4AS), EC 2.7.7
   2 ATP + H+ → P1,P4-Bis(5'-adenosyl) tetraphosphate + Diphosphate  (cytosol)
   Genes: k141_16_230

8. Ap4A hydrolase (AP4AH), EC 3.6.1.41
   P1,P4-Bis(5'-adenosyl) tetraphosphate + H2O → 2 ADP + 2 H+  (cytosol)

9. ATP amine hydrolysis (spontaneous) (ATPHs), EC 3.5.4.17, 3.5.4.18
   ATP + H2O + H+ → ITP + Ammonium  (cytosol)
   Genes: none (spontaneous)

10. Adentylate kinase (ITP) (ADK4)
   AMP + ITP ⇌ ADP + IDP  (cytosol)
   Genes: k141_7_46

11. Nucleoside-triphosphatase (ITP) (NTP10), EC 3.6.1.5
   H2O + ITP → H+ + IDP + Phosphate  (cytosol)
   Genes: k141_25_121

12. Nucleoside triphosphate pyrophosphorylase (itp) (NTPP9), EC 3.6.1.-, 3.6.1.8, 3.6.1.9
   H2O + ITP → H+ + IMP + Diphosphate  (cytosol)
   Genes: k141_25_19 or k141_7_22

13. Cytosine deaminase (CSND), EC 3.5.4.1
   Cytosine + H2O + H+ → Ammonium + Uracil  (cytosol)
   Genes: k141_22_56

14. Pyrimidine-nucleoside phosphorylase (uracil) (PYNP2r), EC 2.4.2.2, 2.4.2.3
   Phosphate + Uridine ⇌ Alpha-D-Ribose 1-phosphate + Uracil  (cytosol)

15. Uracil phosphoribosyltransferase (UPPRT), EC 2.4.2.9
   5-Phospho-alpha-D-ribose 1-diphosphate + Uracil → Diphosphate + UMP  (cytosol)
   Genes: k141_8_131

16. 5'-nucleotidase (UMP) (NTD2), EC 3.1.3.5
   H2O + UMP → Phosphate + Uridine  (cytosol)
   Genes: k141_7_58

17. UMP kinase (UMPK), EC 2.7.4.14, 2.7.4.22, 2.7.4.4
   ATP + UMP ⇌ ADP + UDP  (cytosol)
   Genes: k141_16_11 or k141_25_191 or k141_29_55 or (k141_16_11 and k141_29_55)

18. Cytidylate kinase (CMP) (CYTK1), EC 2.7.4.14, 2.7.4.25
   ATP + CMP ⇌ ADP + CDP  (cytosol)
   Genes: k141_16_11 or k141_25_191

19. Nucleoside-diphosphate kinase (ATP:CDP) (NDPK3), EC 2.7.4.6
   ATP + CDP ⇌ ADP + CTP  (cytosol)
   Genes: k141_43_145 or k141_7_46

20. Nucleoside-triphosphatase (CTP) (NTP5), EC 3.6.1.15, 3.6.1.5
   CTP + H2O → CDP + H+ + Phosphate  (cytosol)
   Genes: k141_25_121 or k141_25_199

21. Pyruvate kinase(4) (PYK4), EC 2.7.1.40
   CDP + H+ + Phosphoenolpyruvate → CTP + Pyruvate  (cytosol)
   Genes: k141_25_164

22. Nucleoside triphosphate pyrophosphorylase (ctp) (NTPP4), EC 3.6.1.65, 3.6.1.8, 3.6.1.9
   CTP + H2O → CMP + H+ + Diphosphate  (cytosol)
   Genes: k141_25_19 or k141_8_103

23. Ribonucleoside triphosphate reductase  CTP (RNTR3), EC 1.17.4.2
   CTP + Reduced thioredoxin → DCTP + H2O + Oxidized thioredoxin  (cytosol)
   Genes: k141_16_120

24. Nucleoside-diphosphate kinase (ATP:dCDP) (NDPK7), EC 2.7.4.6
   ATP + DCDP ⇌ ADP + DCTP  (cytosol)
   Genes: k141_43_145 or k141_7_46

25. Nucleoside triphosphate pyrophosphorylase (dctp) (NTPP3), EC 3.6.1.12, 3.6.1.65, 3.6.1.9
   DCTP + H2O → DCMP + H+ + Diphosphate  (cytosol)
   Genes: k141_25_19 or k141_8_103

26. Cytidylate kinase (dCMP) (CYTK2), EC 2.7.4.13, 2.7.4.14, 2.7.4.25
   ATP + DCMP ⇌ ADP + DCDP  (cytosol)
   Genes: k141_16_11

27. 5'-nucleotidase (dCMP) (NTD3), EC 3.1.3.5, 3.1.3.89
   DCMP + H2O → Deoxycytidine + Phosphate  (cytosol)
   Genes: k141_7_58

28. Ribonucleoside-triphosphate reductase (CTP) (flavodoxin) (RNTR3c)
   CTP + Flavodoxin (reduced) - obsolete → DCTP + Flavodoxin (oxidized) - obsolete + H2O  (cytosol)

29. Ribonucleoside-diphosphate reductase (CDP) (RNDR3), EC 1.17.4.1
   CDP + Reduced thioredoxin → DCDP + H2O + Oxidized thioredoxin  (cytosol)
   Genes: k141_15_187 or k141_16_120

30. GTP amine hydrolysis (spontaneous) (GTPHs)
   GTP + H2O + H+ → Ammonium + XTP  (cytosol)
   Genes: none (spontaneous)

31. Nucleoside triphosphate pyrophosphorylase (xtp) (NTPP11), EC 3.6.1.-, 3.6.1.66
   H2O + XTP → H+ + Diphosphate + Xanthosine 5'-phosphate  (cytosol)
   Genes: k141_25_19 or k141_7_22

32. 5'-nucleotidase (XMP) (NTD10), EC 3.1.3.5
   H2O + Xanthosine 5'-phosphate → Phosphate + Xanthosine  (cytosol)
   Genes: k141_7_58

33. Nucleoside-diphosphate kinase (ATP:GDP) (NDPK1), EC 2.7.4.6
   ATP + GDP ⇌ ADP + GTP  (cytosol)
   Genes: k141_43_145 or k141_7_46

34. Nucleoside-diphosphate kinase (ATP:UDP) (NDPK2), EC 2.7.4.6
   ATP + UDP ⇌ ADP + UTP  (cytosol)
   Genes: k141_43_145 or k141_7_46

35. Nucleoside triphosphate pyrophosphorylase (utp) (NTPP8), EC 3.6.1.8, 3.6.1.9
   H2O + UTP → H+ + Diphosphate + UMP  (cytosol)
   Genes: k141_16_3 or k141_25_19

36. Ribonucleoside triphosphate reductase  UTP (RNTR4), EC 1.17.4.2
   Reduced thioredoxin + UTP → DUTP + H2O + Oxidized thioredoxin  (cytosol)
   Genes: k141_16_120

37. DUTP diphosphatase (DUTPDP), EC 3.6.1.-, 3.6.1.23, 3.6.1.9
   DUTP + H2O → DUMP + H+ + Diphosphate  (cytosol)
   Genes: k141_25_19

38. 5'-nucleotidase (dUMP) (NTD1), EC 3.1.3.5, 3.1.3.89
   DUMP + H2O → Deoxyuridine + Phosphate  (cytosol)
   Genes: k141_7_58

39. Deoxyuridine kinase (ATP:Deoxyuridine) (DURIK1), EC 2.7.1.145, 2.7.1.21
   ATP + Deoxyuridine → ADP + DUMP + H+  (cytosol)

40. Thymidylate synthase (TMDS), EC 2.1.1.45
   DUMP + 5,10-Methylenetetrahydrofolate → 7,8-Dihydrofolate + DTMP  (cytosol)
   Genes: k141_15_242

41. DTMP kinase (DTMPK), EC 2.7.4.12, 2.7.4.13, 2.7.4.9
   ATP + DTMP ⇌ ADP + DTDP  (cytosol)
   Genes: k141_15_103

42. Nucleoside-diphosphate kinase (ATP:dTDP) (NDPK4), EC 2.7.4.6
   ATP + DTDP ⇌ ADP + DTTP  (cytosol)
   Genes: k141_43_145 or k141_7_46

43. Nucleoside triphosphate pyrophosphorylase (dttp) (NTPP7), EC 3.6.1.19, 3.6.1.9
   DTTP + H2O → DTMP + H+ + Diphosphate  (cytosol)
   Genes: k141_16_3 or k141_25_19

44. 5'-nucleotidase (dTMP) (NTD5), EC 3.1.3.35, 3.1.3.5, 3.1.3.89
   DTMP + H2O → Phosphate + Thymidine  (cytosol)
   Genes: k141_7_58

45. Thymidine kinase (ATP:thymidine) (TMDK1), EC 2.7.1.145, 2.7.1.21
   ATP + Thymidine → ADP + DTMP + H+  (cytosol)
   Genes: k141_15_103

46. RE2954 (PYK6)
   DTDP + H+ + Phosphoenolpyruvate → DTTP + Pyruvate  (cytosol)
   Genes: k141_25_164

47. Uridylate kinase (dUMP) (URIDK2r), EC 2.7.4.13, 2.7.4.4, 2.7.4.9
   ATP + DUMP ⇌ ADP + DUDP  (cytosol)
   Genes: k141_15_103 or k141_16_11 or k141_29_55

48. Nucleoside-diphosphate kinase (ATP:dUDP) (NDPK6), EC 2.7.4.6
   ATP + DUDP ⇌ ADP + DUTP  (cytosol)
   Genes: k141_43_145 or k141_7_46

49. Nicotinate-nucleotide adenylyltransferase (NNATr), EC 2.7.7.1, 2.7.7.18
   ATP + H+ + Nicotinate D-ribonucleotide ⇌ Deamino-NAD+ + Diphosphate  (cytosol)
   Genes: k141_25_203

50. 5'-nucleotidase (CMP) (NTD4), EC 3.1.3.5, 3.1.3.91
   CMP + H2O → Cytidine + Phosphate  (cytosol)
   Genes: k141_7_58

51. 5'-nucleotidase (AMP) (NTD7), EC 3.1.3.5
   AMP + H2O → Adenosine + Phosphate  (cytosol)
   Genes: k141_7_58

52. Adenosine deaminase (ADA), EC 3.5.4.4
   Adenosine + H2O + H+ → Inosine + Ammonium  (cytosol)
   Genes: k141_22_56 or k141_43_36

53. Adenosine kinase (ADNK1), EC 2.7.1.20, 2.7.1.74
   Adenosine + ATP → ADP + AMP + H+  (cytosol)
   Genes: k141_15_132 or k141_7_46

54. Nucleoside-triphosphatase (GTP) (NTP3), EC 3.6.1.15, 3.6.1.5, 3.6.5.1, 3.6.5.2, 3.6.5.3, 3.6.5.4, 3.6.5.5, 3.6.5.6
   GTP + H2O → GDP + H+ + Phosphate  (cytosol)
   Genes: k141_15_230 or k141_16_4 or k141_25_121 or k141_25_276 or k141_29_22 or k141_7_25 or (k141_22_10 and k141_25_276)

55. Nucleoside triphosphate pyrophosphorylase (gtp) (NTPP2), EC 3.6.1.-, 3.6.1.8, 3.6.1.9
   GTP + H2O → GMP + H+ + Diphosphate  (cytosol)
   Genes: k141_25_19

56. Guanylate kinase (GMP:ATP) (GK1), EC 2.7.4.8
   ATP + GMP ⇌ ADP + GDP  (cytosol)
   Genes: k141_15_103 or k141_43_237

57. 5'-nucleotidase (GMP) (NTD9), EC 3.1.3.5
   GMP + H2O → Guanosine + Phosphate  (cytosol)
   Genes: k141_7_58

58. Nucleoside triphosphate pyrophosphorylase (atp) (NTPP6), EC 3.6.1.8, 3.6.1.9
   ATP + H2O → AMP + H+ + Diphosphate  (cytosol)
   Genes: k141_25_19

59. Nucleoside triphosphate tripolyhydrolase (NTPTP2)
   GTP + H2O → Guanosine + Inorganic triphosphate  (cytosol)
   Genes: k141_15_67

60. Pyruvate kinase(2) (PYK2), EC 2.7.1.40
   H+ + Phosphoenolpyruvate + UDP → Pyruvate + UTP  (cytosol)
   Genes: k141_25_164

61. Pyruvate kinase(3) (PYK3), EC 2.7.1.40
   GDP + H+ + Phosphoenolpyruvate → GTP + Pyruvate  (cytosol)
   Genes: k141_25_164

62. Ribonucleoside-diphosphate reductase (ADP) (RNDR1), EC 1.17.4.1
   ADP + Reduced thioredoxin → DADP + H2O + Oxidized thioredoxin  (cytosol)
   Genes: k141_15_187 or k141_16_120

63. Deoxyadenylate kinase (DADK), EC 2.7.4.11, 2.7.4.13, 2.7.4.3
   ATP + DAMP ⇌ ADP + DADP  (cytosol)
   Genes: k141_7_46

64. Nucleoside-diphosphate kinase (ATP:dADP) (NDPK8), EC 2.7.4.6
   ATP + DADP ⇌ ADP + DATP  (cytosol)
   Genes: k141_43_145 or k141_7_46

65. DATP amine hydrolysis (spontaneous) (DATPHs)
   DATP + H2O + H+ → DITP(4-) + Ammonium  (cytosol)
   Genes: none (spontaneous)

66. Nucleoside triphosphate pyrophosphorylase (ditp) (NTPP10), EC 3.6.1.-, 3.6.1.66
   DITP(4-) + H2O → DIMP C10H12N4O7P + H+ + Diphosphate  (cytosol)
   Genes: k141_25_19 or k141_7_22

67. 5'-nucleotidase (dIMP) (NTD12)
   DIMP C10H12N4O7P + H2O → Deoxyinosine + Phosphate  (cytosol)

68. Purine-nucleoside phosphorylase (Deoxyinosine) (PUNP6), EC 2.4.2.1, 2.4.2.4
   Deoxyinosine + Phosphate ⇌ 2-Deoxy-D-ribose 1-phosphate + Hypoxanthine  (cytosol)

69. Purine-nucleoside phosphorylase (Deoxyguanosine) (PUNP4), EC 2.4.2.1, 2.4.2.4
   Deoxyguanosine + Phosphate ⇌ 2-Deoxy-D-ribose 1-phosphate + Guanine  (cytosol)

70. Guanine deaminase (GUAD), EC 3.5.4.3
   Guanine + H2O + H+ → Ammonium + Xanthine  (cytosol)
   Genes: k141_22_56

71. Xanthine phosphoribosyltransferase (XPPT), EC 2.4.2.22, 2.4.2.8
   5-Phospho-alpha-D-ribose 1-diphosphate + Xanthine → Diphosphate + Xanthosine 5'-phosphate  (cytosol)
   Genes: k141_15_153

72. Guanine phosphoribosyltransferase (GUAPRT), EC 2.4.2.22, 2.4.2.7, 2.4.2.8
   Guanine + 5-Phospho-alpha-D-ribose 1-diphosphate → GMP + Diphosphate  (cytosol)
   Genes: k141_15_153

73. Hypoxanthine phosphoribosyltransferase (Hypoxanthine) (HXPRT), EC 2.4.2.8
   Hypoxanthine + 5-Phospho-alpha-D-ribose 1-diphosphate → IMP + Diphosphate  (cytosol)
   Genes: k141_15_153

74. Nucleoside triphosphate pyrophosphorylase (datp) (NTPP5), EC 3.6.1.19, 3.6.1.9
   DATP + H2O → DAMP + H+ + Diphosphate  (cytosol)
   Genes: k141_25_19

75. 5'-nucleotidase (dAMP) (NTD6), EC 3.1.3.5, 3.1.3.89
   DAMP + H2O → Deoxyadenosine + Phosphate  (cytosol)
   Genes: k141_7_58

76. Deoxyadenosine deaminase (DADA), EC 3.5.4.4
   Deoxyadenosine + H2O + H+ → Deoxyinosine + Ammonium  (cytosol)
   Genes: k141_22_56

77. Ribonucleoside-diphosphate reductase (GDP) (RNDR2), EC 1.17.4.1
   GDP + Reduced thioredoxin → DGDP + H2O + Oxidized thioredoxin  (cytosol)
   Genes: k141_15_187 or k141_16_120

78. Deoxyguanylate kinase (dGMP:ATP) (DGK1), EC 2.7.4.12, 2.7.4.13, 2.7.4.8
   ATP + DGMP ⇌ ADP + DGDP  (cytosol)
   Genes: k141_15_103 or k141_43_237

79. Nucleoside-diphosphate kinase (ATP:dGDP) (NDPK5), EC 2.7.4.6
   ATP + DGDP ⇌ ADP + DGTP  (cytosol)
   Genes: k141_43_145 or k141_7_46

80. Nucleoside triphosphate pyrophosphorylase (dgtp) (NTPP1), EC 3.6.1.-, 3.6.1.19, 3.6.1.9
   DGTP + H2O → DGMP + H+ + Diphosphate  (cytosol)
   Genes: k141_25_19

81. 5'-nucleotidase (dGMP) (NTD8), EC 3.1.3.5, 3.1.3.89
   DGMP + H2O → Deoxyguanosine + Phosphate  (cytosol)
   Genes: k141_7_58

82. Nucleoside triphosphate tripolyhydrolase (NTPTP1), EC 3.1.5.1
   DGTP + H2O → Deoxyguanosine + Inorganic triphosphate  (cytosol)
   Genes: k141_15_67

83. Ribonucleoside-diphosphate reductase (UDP) (RNDR4), EC 1.17.4.1
   Reduced thioredoxin + UDP → DUDP + H2O + Oxidized thioredoxin  (cytosol)
   Genes: k141_15_187 or k141_16_120 or k141_25_19

84. Ribonucleoside triphosphate reductase  ATP (RNTR1), EC 1.17.4.2
   ATP + Reduced thioredoxin → DATP + H2O + Oxidized thioredoxin  (cytosol)
   Genes: k141_16_120

85. Ribonucleoside triphosphate reductase  GTP (RNTR2), EC 1.17.4.2
   GTP + Reduced thioredoxin → DGTP + H2O + Oxidized thioredoxin  (cytosol)
   Genes: k141_16_120